Polyketide sugar unit biosynthesis - Methanococcus maripaludis DSM 2067
KEGG pathway mmad00523
Organism: Methanococcus maripaludis DSM 2067 (Prokaryotes > Archaea > Methanobacteriota > Methanococcus)
Genes are placed on KEGG's reference pathway by orthology. The organism may not use every step.
Class: Metabolism > Metabolism of terpenoids and polyketides

[Reactions]
  D-Glucose 1-phosphate => dTDP-glucose. dTTP + D-Glucose 1-phosphate <=> Diphosphate + dTDP-glucose (R02328, EC 2.7.7.24). Catalysed by UDP-N-acetylglucosamine diphosphorylase / glucose-1-phosphate thymidylyltransferase / UDP-N-acetylgalactosamine diphosphorylase / glucosamine-1-phosphate N-acetyltransferase / galactosamine-1-phosphate N-acetyltransferase: glmU (MMJJ_17730).
